Tryptophan metabolism in Lactobacillus rhamnosus GG ATCC 53103
Subsystem of AGORA2 Lactobacillus rhamnosus GG ATCC 53103, a genome-scale metabolic model of Lactobacillus rhamnosus GG ATCC 53103, version 2.01. It holds 8 reactions and 10 genes.
Reactions are grouped by the subsystem they have in other AGORA2 strains.

- 2 Acetyl-CoA <-> Acetoacetyl-CoA + CoA in the cytoplasm. Acetyl Coenzyme A C-Acetyltransferase (EC 2.3.1.9), encoded by 568703.33.peg.1847 or 568703.33.peg.1847.
- anthranilate + 5-Phospho-alpha-D-ribose 1-diphosphate -> Diphosphate + N-(5-Phospho-D-ribosyl)anthranilate in the cytoplasm. anthranilate phosphoribosyltransferase (EC 2.4.2.18), encoded by 568703.3.104_5.peg.
- N-(5-Phospho-D-ribosyl)anthranilate <-> 1-(2-Carboxyphenylamino)-1-deoxy-D-ribulose 5-phosphate in the cytoplasm. phosphoribosylanthranilate isomerase (EC 5.3.1.24), encoded by 568703.3.102_6.peg.
- 1-(2-Carboxyphenylamino)-1-deoxy-D-ribulose 5-phosphate + H+ -> C-(3-Indolyl)-glycerol 3-phosphate + CO2 + H2O in the cytoplasm. indole-3-glycerol-phosphate synthase (EC 4.1.1.48), encoded by 568703.3.103_9.peg.
- C-(3-Indolyl)-glycerol 3-phosphate + L-serine -> Glyceraldehyde 3-phosphate + H2O + L-tryptophan in the cytoplasm. tryptophan synthase (indoleglycerol phosphate) (EC 4.2.1.20), encoded by 568703.3.100_10.peg or 568703.3.101_11.peg.
- 2-Oxoglutarate + L-tryptophan <-> L-glutamate + Indolepyruvate in the cytoplasm. tryptophan transaminase (EC 2.6.1.27), encoded by 568703.30.peg.1431 or 568703.30.peg.1442.
- C-(3-Indolyl)-glycerol 3-phosphate -> Glyceraldehyde 3-phosphate + Indole in the cytoplasm. tryptophan synthase (indoleglycerol phosphate) (EC 4.1.2.8, 4.2.1.20), encoded by 568703.33.peg.100 and 568703.33.peg.101.
- Indole + L-serine -> H2O + L-tryptophan in the cytoplasm. tryptophan synthase (indole) (EC 4.2.1.122, 4.2.1.20), encoded by 568703.33.peg.100 and 568703.33.peg.101.

Genes: 568703.33.peg.1847, 568703.3.104_5.peg, 568703.3.103_9.peg, 568703.3.102_6.peg, 568703.3.100_10.peg, 568703.3.101_11.peg, 568703.33.peg.100, 568703.33.peg.101, 568703.30.peg.1431, 568703.30.peg.1442